One subsystem of KBase model GCF_000255135.1, a genome-scale metabolic model of Marinitoga piezophila KA3: 7 reactions and 8 genes.
The model file names no subsystems; reactions are grouped by the subsystem or pathway that their identifiers have in BiGG, VMH, KEGG or MetaCyc, so a group may be only a fragment of its pathway.

1. Cadmium-translocating P-type ATPase, EC 3.6.3.3, 3.6.3.46, 3.A.3.-.-
   H2O [cytosol] + ATP [cytosol] + Cd2+ [cytosol] => ADP [cytosol] + Phosphate [cytosol] + H+ [cytosol] + Cd2+ [extracellular space]
   Genes: MARPI_RS02820

2. iron (II) transport via ABC system
   H2O [cytosol] + ATP [cytosol] + Fe2+ [extracellular space] => ADP [cytosol] + Phosphate [cytosol] + H+ [cytosol] + Fe2+ [cytosol]
   Genes: MARPI_RS00930

3. phosphate-transporting ATPase, EC 3.6.3.27, 3.A.1.7.-, 7.3.2.1
   H2O [cytosol] + ATP [cytosol] + Phosphate [extracellular space] <=> ADP [cytosol] + 2 Phosphate [cytosol] + H+ [cytosol]
   Genes: MARPI_RS01945 and MARPI_RS01940 and MARPI_RS01950 and MARPI_RS01955

4. zinc transport via ABC system, EC 3.A.1.15.-, 7.2.2.s
   H2O [cytosol] + ATP [cytosol] + Zn2+ [extracellular space] => ADP [cytosol] + Phosphate [cytosol] + Zn2+ [cytosol] + H+ [cytosol]
   Genes: MARPI_RS10400 and MARPI_RS10395

5. ATP phosphohydrolase (ferric-ion-transporting), EC 3.6.3.30, 7.2.2.e
   H2O [cytosol] + ATP [cytosol] + fe3 [extracellular space] => ADP [cytosol] + Phosphate [cytosol] + H+ [cytosol] + fe3 [cytosol]

6. Mercury (Hg+2) ABC transporter
   H2O [cytosol] + ATP [cytosol] + Hg2+ [cytosol] => ADP [cytosol] + Phosphate [cytosol] + H+ [cytosol] + Hg2+ [extracellular space]
   Genes: MARPI_RS02820

7. Hydrogen sulfide oxidation
   Sulfate + H+ => 2 O2 + H2S  (cytosol)

Subsystem: Inorganic Ion Transport and Metabolism